Bacteroides dorei DSM 17855 (cgj-tang/MAMBO_MCMC_run): Ubiquinone and other terpenoid-quinone biosynthesis
Organism: Phocaeicola dorei DSM 17855
4 reactions and 6 genes.
The model file names no subsystems; reactions are grouped by the subsystem or pathway that their identifiers have in BiGG, VMH, KEGG or MetaCyc, so a group may be only a fragment of its pathway.

1. S-adenosylmethione:2-demthylmenaquinone methyltransferase (menaquinone 8) (AMMQT8r)
   2-Demethylmenaquinone 8 + S-Adenosyl-L-methionine ⇌ S-Adenosyl-L-homocysteine + H+ + Menaquinone 8  (cytosol)
   Genes: 0000000.0.peg.3580 [g113] or 0000000.0.peg.3767 [g114]

2. 2-heptaprenyl-1,4-naphthoquinone methyltransferase (EC 2.1.1.163) (PHYQS), EC 2.1.1.-
   S-Adenosyl-L-methionine + Demethylphylloquinone ⇌ S-Adenosyl-L-homocysteine + H+ + phylloquinone  (cytosol)
   Genes: 0000000.0.peg.3580 [g113] or 0000000.0.peg.3767 [g114] or 0000000.0.peg.3767 [g114]

3. 1,4-dihydroxy-2-naphthoate octaprenyltransferase (EC 2.5.1.74) (DHNAOPT)
   1,4-Dihydroxy-2-naphthoate + Phytyl diphosphate ⇌ CO2 + Demethylphylloquinone + H+ + Diphosphate  (cytosol)
   Genes: 0000000.0.peg.231 [g234]

4. 2-succinyl-5-enolpyruvyl-6-hydroxy-3-cyclohexene-1-carboxylic-acid synthase (SEPHCHS), EC 2.2.1.9
   2-Oxoglutarate + H+ + Isochorismate → 2-Succinyl-5-enolpyruvyl-6-hydroxy-3-cyclohexene-1-carboxylate + CO2  (cytosol)
   Genes: 0000000.0.peg.2185 [g643] or 0000000.0.peg.3637 [g644] or 0000000.0.peg.3661 [g645]